Cardiolipin Biosynthesis CL(8:0/12:0/i-21:0/a-25:0) (SMP0227501)

Organism: Homo sapiens
Category: Metabolite Pathway / Metabolic

Summary:
Cardiolipin (CL) is an important component of the inner mitochondrial membrane where it constitutes about 20% of the total lipid composition. It is essential for the optimal function of numerous enzymes that are involved in mitochondrial energy metabolism (Wikipedia). Cardiolipin biosynthesis occurs mainly in the mitochondria, but there also exists an alternative synthesis route for CDP-diacylglycerol that takes place in the endoplasmic reticulum. This second route may supplement this pathway. All membrane-localized enzymes are coloured dark green in the image. First, dihydroxyacetone phosphate (or glycerone phosphate) from glycolysis is used by the cytosolic enzyme glycerol-3-phosphate dehydrogenase [NAD(+)] to synthesize sn-glycerol 3-phosphate. Second, the mitochondrial outer membrane enzyme glycerol-3-phosphate acyltransferase esterifies an acyl-group to the sn-1 position of sn-glycerol 3-phosphate to form 1-acyl-sn-glycerol 3-phosphate (lysophosphatidic acid or LPA). Third, the enzyme 1-acyl-sn-glycerol-3-phosphate acyltransferase converts LPA into phosphatidic acid (PA or 1,2-diacyl-sn-glycerol 3-phosphate) by esterifying an acyl-group to the sn-2 position of the glycerol backbone. PA is then transferred to the inner mitochondrial membrane to continue cardiolipin synthesis. Fourth, magnesium-dependent phosphatidate cytidylyltransferase catalyzes the conversion of PA into CDP-diacylglycerol. Fifth, CDP-diacylglycerol--glycerol-3-phosphate 3-phosphatidyltransferase synthesizes phosphatidylglycerophosphate (PGP). Sixth, phosphatidylglycerophosphatase and protein-tyrosine phosphatase dephosphorylates PGP to form phosphatidylglycerol (PG). Last, cardiolipin synthase catalyzes the synthesis of cardiolipin by transferring a phosphatidyl group from a second CDP-diacylglycerol to PG. It requires a divalent metal cation cofactor.

Reactions among these elements:
1. Dihydroxyacetone phosphate + NADH => Glycerol 3-phosphate + NAD; catalysed by Glycerol-3-phosphate dehydrogenase [NAD(+)], cytoplasmic (GPD1)
2. Octanoyl-CoA + Glycerol 3-phosphate => Coenzyme A + LysoPA(8:0/0:0); catalysed by Glycerol-3-phosphate acyltransferase (GPAM)
3. LysoPA(8:0/0:0) + Lauroyl-CoA => Coenzyme A + PA(8:0/12:0); catalysed by 1-Acyl-sn-glycerol-3-phosphate acyltransferase epsilon

Proteins:
Glycerol-3-phosphate dehydrogenase [NAD(+)], cytoplasmic (GPD1, P21695); 1-Acyl-sn-glycerol-3-phosphate acyltransferase epsilon (AGPAT5, Q9NUQ2); Phosphatidate cytidylyltransferase 2 (CDS2, O95674); CDP-diacylglycerol--glycerol-3-phosphate 3-phosphatidyltransferase, mitochondrial (PGS1, Q32NB8); Phosphatidylglycerophosphatase and protein-tyrosine phosphatase 1 (PTPMT1, Q8WUK0); Cardiolipin synthase (CRLS1, Q9UJA2); Glycerol-3-phosphate acyltransferase

Genes in the diagram:
GPAM

Metabolites:
CDP-DG(i-21:0/a-25:0); Coenzyme A; Cytidine monophosphate; Cytidine triphosphate; Dihydroxyacetone phosphate; Glycerol 3-phosphate; Hydrogen Ion; Lauroyl-CoA; LysoPA(8:0/0:0); NAD; NADH; Octanoyl-CoA; PA(8:0/12:0); PG(16:0/16:0); Phosphate; Pyrophosphate; Water

References:
PMID 16678169, PMID 21173190, PMID 22409430, PMID 18238778, PMID 16460752, PMID 24549054, PMID 7772607, PMID 14702039, PMID 17974005